Lreu_LR1 (Lactobacillus_reuteri_MM41A_GEM): Methionine Metabolism
Organism: Limosilactobacillus reuteri
17 reactions and 21 genes.
The model file names no subsystems; reactions are grouped by the subsystem or pathway that their identifiers have in BiGG, VMH, KEGG or MetaCyc, so a group may be only a fragment of its pathway.

1. Methionine transaminase (ARAT), EC 2.6.1.5, 2.6.1.57
   4-Methylthio-2-oxobutanoate + L-Glutamate ⇌ 2-Oxoglutarate + H+ + L-Methionine  (cytosol)
   Genes: DKZ20_09750

2. Methionine adenosyltransferase (METAT), EC 2.5.1.6
   ATP + H2O + L-Methionine → S-Adenosyl-L-methionine + Phosphate + Diphosphate  (cytosol)
   Genes: DKZ20_08605

3. Homocysteine S-methyltransferase (HCYSMT), EC 2.1.1.-, 2.1.1.10
   S-Adenosyl-L-methionine + L-Homocysteine → S-Adenosyl-L-homocysteine + H+ + L-Methionine  (cytosol)
   Genes: DKZ20_02025 or DKZ20_09025

4. S-adenosylhomocysteine nucleosidase (AHCYSNS), EC 3.2.2.9
   S-Adenosyl-L-homocysteine + H2O → Adenine + S-Ribosyl-L-homocysteine  (cytosol)
   Genes: DKZ20_02110

5. S-ribosylhomocysteine cleavage enzyme (RHCCE), EC 4.4.1.21
   S-Ribosyl-L-homocysteine → 4,5-dihydroxy-2,3-pentanedione + L-Homocysteine  (cytosol)
   Genes: DKZ20_09520

6. O-Acetyl-L-homoserine acetate-lyase (adding methanethiol) (AHSERL2), EC 2.5.1.49
   O Acetyl L homoserine + Hydrogen sulfide ⇌ Acetate + H+ + L-Homocysteine  (cytosol)
   Genes: DKZ20_08850

7. Cystathionine beta synthase (CYSTS), EC 4.2.1.22
   L-Homocysteine + L-Serine → L-Cystathionine + H2O  (cytosol)
   Genes: DKZ20_05780

8. Cystathionine g lyase (CYSTGL), EC 4.4.1.1
   L-Cystathionine + H2O → 2-Oxobutanoate + L-Cysteine + Ammonium  (cytosol)
   Genes: lp_3517_missing or DKZ20_04180

9. O-succinylhomoserine lyase (L-cysteine) (SHSL1), EC 2.5.1.48
   L-Cysteine + O-Succinyl-L-homoserine → L-Cystathionine + H+ + Succinate  (cytosol)
   Genes: DKZ20_04180

10. Cystathionine b-lyase (CYSTL), EC 4.4.1.8
   L-Cystathionine + H2O → L-Homocysteine + Ammonium + Pyruvate  (cytosol)
   Genes: (DKZ20_04180 or (b3008_missing or DKZ20_09785)) or (DKZ20_04180 or lp_3517_missing)

11. Homocysteine Methyltransferase (HCYSMT2), EC 2.1.1.10
   L-Homocysteine + S-Methyl-L-methionine → H+ + 2 L-Methionine  (cytosol)
   Genes: DKZ20_09025

12. Methionine g lyase (METGL), EC 4.4.1.11
   H2O + L-Methionine → 2-Oxobutanoate + Methanethiol + Ammonium  (cytosol)
   Genes: DKZ20_04180

13. 5-methyltetrahydropteroyltriglutamate-homocysteine S-methyltransferase (MHPGLUT), EC 2.1.1.14
   L-Homocysteine + 5-Methyltetrahydropteroyltri-L-glutamate → Tetrahydropteroyltri-L-glutamate + L-Methionine  (cytosol)
   Genes: DKZ20_07265 or DKZ20_11240

14. Homoserine O trans acetylase (HSERTA), EC 2.3.1.31
   Acetyl-CoA + L-Homoserine ⇌ O Acetyl L homoserine + CoA  (cytosol)
   Genes: DKZ20_01700

15. Homoserine O-succinyltransferase (HSST), EC 2.3.1.46
   L-Homoserine + Succinyl-CoA → CoA + O-Succinyl-L-homoserine  (cytosol)
   Genes: DKZ20_01700

16. L-methionine-S-oxide reductase (METSOXR1), EC 1.8.4.11, 1.8.4.13, 1.8.4.14
   L-Methionine Sulfoxide + Reduced thioredoxin → H2O + L-Methionine + Oxidized thioredoxin  (cytosol)
   Genes: (b3551_missing and b2582_missing) or (b2582_missing and DKZ20_03295) or (b3781_missing and DKZ20_03295) or (b3551_missing and b3781_missing)

17. L-methionine-R-sulfoxide reductase (METSOXR2), EC 1.8.4.11, 1.8.4.13, 1.8.4.14
   L-methionine-R-sulfoxide + Reduced thioredoxin → H2O + L-Methionine + Oxidized thioredoxin  (cytosol)
   Genes: (b1832_missing and b3781_missing) or (b2582_missing and DKZ20_11040) or (b3781_missing and DKZ20_11040) or (b1832_missing and b2582_missing)

Genes: DKZ20_02110, DKZ20_08850, DKZ20_09750, lp_3517_missing, DKZ20_04180, b3008_missing, DKZ20_09785, DKZ20_05780, DKZ20_02025, DKZ20_09025, DKZ20_01700, DKZ20_08605, b3551_missing, b2582_missing, DKZ20_03295, b3781_missing, b1832_missing, DKZ20_11040, DKZ20_07265, DKZ20_11240, DKZ20_09520